A KEGG organism pathway
Organism: Streptomyces sp. CMC78 (Prokaryotes > Bacteria > Actinomycetota > Streptomyces)
Derived from the reference map by orthology, which does not show that the pathway is active here.
Only part of this genome's gene assignments is listed here.

Genes:
- ruvC (SCMC78_63880): crossover junction endodeoxyribonuclease RuvC [K01159; EC 3.1.21.10]
- dnaB (SCMC78_36030): replicative DNA helicase [K02314; EC 5.6.2.3]
- dnaG (SCMC78_52720): DNA primase [K02316; EC 2.7.7.101]
- polA (SCMC78_57930): DNA polymerase I [K02335; EC 2.7.7.7]
- dnaE (SCMC78_56980): DNA polymerase III subunit alpha [K02337; EC 2.7.7.7]
- dnaN_1 (SCMC78_32850): DNA polymerase III subunit beta [K02338; EC 2.7.7.7]
- dnaN_2 (SCMC78_36360): DNA polymerase III subunit beta [K02338; EC 2.7.7.7]
- SCMC78_11900: 3'-5' exonuclease [K02342; EC 2.7.7.7]
- SCMC78_59390: DEDDh family exonuclease [K02342; EC 2.7.7.7]
- ruvB (SCMC78_63900): holliday junction DNA helicase RuvB [K03551; EC 5.6.2.4]
- recA (SCMC78_15400): recombination protein RecA [K03553]
- recO (SCMC78_52070): DNA repair protein RecO (recombination protein O) [K03584]
- recF (SCMC78_36380): DNA replication and repair protein RecF [K03629]
- recN (SCMC78_59900): DNA repair protein RecN (Recombination protein N) [K03631]
- recQ (SCMC78_27700): DNA helicase RecQ [K03654; EC 5.6.2.4]
- recG (SCMC78_16950): ATP-dependent DNA helicase RecG [K03655; EC 5.6.2.4]
- SCMC78_21590: ATP-dependent DNA helicase [K03657; EC 5.6.2.4]

Name of this pathway: Homologous recombination - Streptomyces sp. CMC78
KEGG pathway stcm03440
Class: Genetic Information Processing > Replication and repair

Homologous recombination (HR) is essential for the accurate repair of DNA double-strand breaks (DSBs), potentially lethal lesions. HR takes place in the late S-G2 phase of the cell cycle and involves the generation of a single-stranded region of DNA, followed by strand invasion, formation of a Holliday junction, DNA synthesis using the intact strand as a template, branch migration and resolution. It is investigated that RecA/Rad51 family proteins play a central role. The breast cancer susceptibility protein Brca2 and the RecQ helicase BLM (Bloom syndrome mutated) are tumor suppressors that maintain genome integrity, at least in part, through HR.
